# Sulfur cycle - Papilio machaon (common yellow swallowtail)
KEGG pathway pmac01320
Organism: Papilio machaon (common yellow swallowtail) (Eukaryotes > Animals > Insects > Lepidoptera)
Derived from the reference map by orthology, which does not show that the pathway is active here.
Class: Pathway map

Sulfur is one of the six most common chemical elements CHNOPS that constitute living organisms. This map shows a biogeochemical cycle of sulfur compounds and how different microorganisms are responsible for chemical transformations under different environments including atmospheric, hydrospheric and lithospheric environments. Details of chemical reactions and responsible enzymes are shown in map00920 for Sulfur metabolism. Here chemical transformations are represented by KEGG modules, including sulfur reduction from elemental sulfur to hydrogen sulfide by sulfur-reducing bacteria and archaea, sulfide oxidation from hydrogen sulfide to elemental sulfur by sulfur-oxidizing phototrophs, sulfur oxidataion from thiosulfate to sulfate by sulfur-oxidizing chemotrophs, dissimilatory sulfate reduction by sulfate-reducing bacteria and archaea, and assimilatory sulfate reduction by both prokaryotes and eukaryotes excluding animals.

Reactions:
Sulfate => Adenylyl sulfate. ATP + Sulfate <=> Diphosphate + Adenylyl sulfate (R00529, EC 2.7.7.4). Catalysed by 3'-phosphoadenosine 5'-phosphosulfate synthase: Papss (106715985).
Adenylyl sulfate => 3'-Phosphoadenylyl sulfate. ATP + Adenylyl sulfate <=> ADP + 3'-Phosphoadenylyl sulfate (R00509, EC 2.7.1.25). Catalysed by 3'-phosphoadenosine 5'-phosphosulfate synthase: Papss.
Hydrogen sulfide => L-Cysteine. O-Acetyl-L-serine + Hydrogen sulfide <=> L-Cysteine + Acetate (R00897, EC 2.5.1.47). Catalysed by cysteine synthase: 106713822.
